Metabolic pathways - Oncorhynchus mykiss (rainbow trout) (part 6 of 15)
KEGG pathway omy01100
Organism: Oncorhynchus mykiss (rainbow trout) (Eukaryotes > Animals > Fishes > other Teleostei)
Projected from a reference pathway through KEGG orthologs, so not all of it need apply to this organism.

Lipoic acid biosynthesis, animals and bacteria, octanoyl-ACP => dihydrolipoyl-H => dihydrolipoyl-E2 (module M00883, complete in this genome):
3. Dihydrolipoylprotein <=> Enzyme N6-(dihydrolipoyl)lysine. Dihydrolipoylprotein + Lipoyl-carrier protein E2 <=> Glycine cleavage system H + Enzyme N6-(dihydrolipoyl)lysine (R12432, EC 2.3.1.204). Catalysed by lipoyltransferase 1: 110527356.

Betaine metabolism, animals, betaine => glycine (module M00974, complete in this genome):
1. Betaine <=> N,N-Dimethylglycine. Betaine + L-Homocysteine <=> N,N-Dimethylglycine + L-Methionine (R02821, EC 2.1.1.5). Catalysed by betaine-homocysteine S-methyltransferase: bhmt (110509664), bhmt (110523446).
2. N,N-Dimethylglycine <=> Sarcosine. N,N-Dimethylglycine + Tetrahydrofolate + Electron-transferring flavoprotein <=> Sarcosine + 5,10-Methylenetetrahydrofolate + Reduced electron-transferring flavoprotein (R01565, EC 1.5.8.4). Catalysed by dimethylglycine dehydrogenase: dmgdh (110523447).
3. Sarcosine <=> Glycine. Sarcosine + Tetrahydrofolate + Electron-transferring flavoprotein <=> Glycine + 5,10-Methylenetetrahydrofolate + Reduced electron-transferring flavoprotein (R00611, EC 1.5.8.3). Catalysed by sarcosine dehydrogenase: sardh (110523941).

GDP-Man biosynthesis, Man => GDP-Man (module M01015, complete in this genome):
1. D-Mannose <=> D-Mannose 6-phosphate. ATP + D-Mannose <=> ADP + D-Mannose 6-phosphate (R01326, EC 2.7.1.1). Catalysed by hexokinase: 100136279, 110485868, 110499407, hk1, hkdc1, hk2, 110536248, 110537523.
2. D-Mannose 6-phosphate <=> D-Mannose 1-phosphate (R01818, EC 5.4.2.8). Catalysed by phosphomannomutase: pmm1 (110486421), 110514760, pmm2 (110517593), 110538367.
3. D-Mannose 1-phosphate <=> GDP-mannose. GTP + D-Mannose 1-phosphate <=> Diphosphate + GDP-mannose (R00885, EC 2.7.7.13). Catalysed by mannose-1-phosphate guanylyltransferase: 110501540, 110520030, gmppb (110528640).

GABA biosynthesis, eukaryotes, putrescine => GABA (module M00135, complete in this genome):
1. Putrescine <=> N-Acetylputrescine. Reaction R01156. No gene is listed for this step.
2. N-Acetylputrescine <=> N4-Acetylaminobutanal. N-Acetylputrescine + H2O + Oxygen <=> N4-Acetylaminobutanal + Ammonia + Hydrogen peroxide (R04025, EC 1.4.3.4). Catalysed by monoamine oxidase: 100136729, maoa (110501356), si:ch211-127i16.2 (110523651).
3. N4-Acetylaminobutanal <=> 4-Acetamidobutanoate. N4-Acetylaminobutanal + NAD+ + H2O <=> 4-Acetamidobutanoate + NADH + H+ (R05050, EC 1.2.1.3). Catalysed by aldehyde dehydrogenase (NAD+): aldh3a2b (110490101), 110503243, 110503794, 110504740, 110508067, 110508068, aldh16a1 (110537937), 110538859; aldehyde dehydrogenase family 9 member A1: aldh9a1a.1 (110524695); aldehyde dehydrogenase family 7 member A1: aldh7a1.
4. 4-Acetamidobutanoate <=> 4-Aminobutanoate. Reaction R01987. No gene is listed for this step.

Lactosylceramide biosynthesis (module M00066, complete in this genome):
1. N-Acylsphingosine <=> Glucosylceramide. UDP-glucose + N-Acylsphingosine <=> UDP + Glucosylceramide (R01497, EC 2.4.1.80). Catalysed by ceramide glucosyltransferase: 110523078, ugcg (110536868).
2. Glucosylceramide <=> Lactosylceramide. Glucosylceramide + UDP-alpha-D-galactose <=> Lactosylceramide + UDP (R03354, EC 2.4.1.274). Catalysed by beta-1,4-galactosyltransferase 6: 110521745, b4galt6 (110524642); beta-1,4-galactosyltransferase 5: b4galt5 (110492517).

Cholecalciferol biosynthesis (module M00103, complete in this genome):
1. 7-Dehydrocholesterol <=> Vitamin D3. 7-Dehydrocholesterol + hn <=> Vitamin D3 (R03311). Non-enzymatic.
2. Vitamin D3 <=> Calcidiol. Calcidiol + [Oxidized NADPH---hemoprotein reductase] + H2O <=> Vitamin D3 + [Reduced NADPH---hemoprotein reductase] + Oxygen (R03611, EC 1.14.14.24). Catalysed by vitamin D 25-hydroxylase: 110506679, 110526546.
3. Calcidiol <=> Calcitriol. Calcidiol + 2 Reduced adrenal ferredoxin + 2 H+ + Oxygen <=> Calcitriol + Oxidized adrenal ferredoxin + H2O (R03610, EC 1.14.15.18). Catalysed by calcidiol 1-monooxygenase (25-hydroxyvitamin D3 1alpha-hydroxylase): 110494198, cyp27b1 (110528221).

Sphingosine degradation (module M00100, complete in this genome):
1. Sphingosine <=> Sphingosine 1-phosphate. Sphingosine + ATP <=> Sphingosine 1-phosphate + ADP (R01926, EC 2.7.1.91). Catalysed by sphingosine kinase: 110485951, 110486550, 110493671, sphk2 (110520823), 110536658, 110538514.
2. Sphingosine 1-phosphate <=> Ethanolamine phosphate. Sphingosine 1-phosphate <=> Ethanolamine phosphate + Hexadecenal (R06516, EC 4.1.2.27). Catalysed by sphinganine-1-phosphate aldolase: 110502271, sgpl1 (110526362).

Glycosphingolipid biosynthesis, lacto-series, LacCer => Lc4Cer (module M00070, complete in this genome):
1. Lactosylceramide <=> Lc3Cer. UDP-N-acetyl-D-glucosamine + Lactosylceramide <=> UDP + Lc3Cer (R05971, EC 2.4.1.206). Catalysed by beta-1,3-N-acetylglucosaminyltransferase 5: 110509000, 110521586, b3gnt5a (110524457), 110530057.
2. Lc3Cer <=> Lc4Cer. UDP-D-galactose + Lc3Cer <=> UDP + Lc4Cer (R06006, EC 2.4.1.86). Catalysed by beta-1,3-galactosyltransferase 1: 110495790, b3galt1b (110501484), 110520081, 110527416; beta-1,3-galactosyltransferase 2: 110485550, 110485553, 110485554, 110509022, 110511757, 110514403, 110514404, 110514407, 110514410, 110518906, 110518908, 110518910, 110520087, b3galt2 (110521833), b3galt2 (110524784), b3galt8 (110525911), 110530040, 118940350.

Glycogen degradation, glycogen => glucose-6P (module M00855, complete in this genome):
1. Starch <=> D-Glucose 1-phosphate. Starch + Orthophosphate <=> Amylose + D-Glucose 1-phosphate (R02111, EC 2.4.1.1). Catalysed by glycogen phosphorylase: pygl (110498264), 110500703, 110505964, pygma (110510122), pygb (110527550), 110531846, 110534123; glycogen debranching enzyme: agla (110508855), 110530174, aglb (110535501).
2. D-Glucose 1-phosphate <=> D-Glucose 6-phosphate (R08639, EC 5.4.2.2). Catalysed by phosphoglucomutase: 110521805, pgm1, 110530019.

GDP-L-Fuc biosynthesis, GDP-Man => GDP-L-Fuc (module M01016, complete in this genome):
1. GDP-mannose <=> GDP-4-dehydro-6-deoxy-D-mannose. GDP-mannose <=> GDP-4-dehydro-6-deoxy-D-mannose + H2O (R00888, EC 4.2.1.47). Catalysed by GDPmannose 4,6-dehydratase: gmds (110523014).
2. GDP-4-dehydro-6-deoxy-D-mannose <=> GDP-L-fucose. GDP-L-fucose + NADP+ <=> GDP-4-dehydro-6-deoxy-D-mannose + NADPH + H+ (R05692, EC 1.1.1.271). Catalysed by GDP-L-fucose synthase: 110485217, 110521749, 110524651, 110538724.

GDP-L-Fuc biosynthesis, L-Fuc => GDP-L-Fuc (module M01001, complete in this genome):
1. L-Fucose <=> L-Fucose 1-phosphate. ATP + L-Fucose <=> ADP + L-Fucose 1-phosphate (R03161, EC 2.7.1.52). Catalysed by fucokinase: fcsk (110490736).
2. L-Fucose 1-phosphate <=> GDP-L-fucose. GTP + L-Fucose 1-phosphate <=> Diphosphate + GDP-L-fucose (R01951, EC 2.7.7.30). Catalysed by fucose-1-phosphate guanylyltransferase: fpgt (110524057).

Bile acid biosynthesis, cholesterol => cholate/chenodeoxycholate (module M00104, partly present):
1. Cholesterol <=> 7alpha-Hydroxycholesterol. Cholesterol + Oxygen + [Reduced NADPH---hemoprotein reductase] <=> 7alpha-Hydroxycholesterol + [Oxidized NADPH---hemoprotein reductase] + H2O (R01463, EC 1.14.14.23). Catalysed by cholesterol 7alpha-monooxygenase: 110508825, 110530204.
2. 7alpha-Hydroxycholesterol <=> 7alpha-Hydroxycholest-4-en-3-one. 7alpha-Hydroxycholesterol + NAD+ <=> 7alpha-Hydroxycholest-4-en-3-one + NADH + H+ (R04263, EC 1.1.1.181). Catalysed by cholest-5-ene-3beta,7alpha-diol 3beta-dehydrogenase: hsd3b7 (110486682), 110538636.
3. 7alpha-Hydroxycholest-4-en-3-one <=> 4-Cholesten-7alpha,12alpha-diol-3-one. 7alpha-Hydroxycholest-4-en-3-one + [Reduced NADPH---hemoprotein reductase] + Oxygen <=> 4-Cholesten-7alpha,12alpha-diol-3-one + [Oxidized NADPH---hemoprotein reductase] + H2O (R04826, EC 1.14.14.139). Catalysed by sterol 12-alpha-hydroxylase: 110508572, 110530492.
4. 4-Cholesten-7alpha,12alpha-diol-3-one <=> 7alpha,12alpha-Dihydroxy-5beta-cholestan-3-one. 7alpha,12alpha-Dihydroxy-5beta-cholestan-3-one + NADP+ <=> 4-Cholesten-7alpha,12alpha-diol-3-one + NADPH + H+ (R04823, EC 1.3.1.3). Catalysed by 3-oxo-5-beta-steroid 4-dehydrogenase: 110493394.
5. 7alpha,12alpha-Dihydroxy-5beta-cholestan-3-one <=> 3alpha,7alpha,12alpha-Trihydroxy-5beta-cholestane. Reaction R04824 or R04825. No gene is listed for this step.
6. 3alpha,7alpha,12alpha-Trihydroxy-5beta-cholestane <=> 3alpha,7alpha,12alpha,26-Tetrahydroxy-5beta-cholestane. 3alpha,7alpha,12alpha-Trihydroxy-5beta-cholestane + Oxygen + 2 H+ + 2 Reduced adrenal ferredoxin <=> 3alpha,7alpha,12alpha,26-Tetrahydroxy-5beta-cholestane + H2O + 2 Oxidized adrenal ferredoxin (R04807, EC 1.14.15.15). Catalysed by cholestanetriol 26-monooxygenase: 110495869, cyp27a1.1 (110501573), 110520006, cyp27a3 (110520277), 110527483.
7. 3alpha,7alpha,12alpha,26-Tetrahydroxy-5beta-cholestane <=> 3alpha,7alpha,12alpha-Trihydroxy-5beta-cholestan-26-al (R08759, EC 1.14.15.15). Catalysed by cholestanetriol 26-monooxygenase: 110495869, cyp27a1.1, 110520006, cyp27a3, 110527483.
8. 3alpha,7alpha,12alpha-Trihydroxy-5beta-cholestan-26-al <=> 3alpha,7alpha,12alpha-Trihydroxy-5beta-cholestanoate. 3alpha,7alpha,12alpha-Trihydroxy-5beta-cholestan-26-al + Oxygen + 2 H+ + 2 Reduced adrenal ferredoxin <=> 3alpha,7alpha,12alpha-Trihydroxy-5beta-cholestanoate + H2O + 2 Oxidized adrenal ferredoxin (R08761, EC 1.14.15.15). Catalysed by cholestanetriol 26-monooxygenase: 110495869, cyp27a1.1, 110520006, cyp27a3, 110527483.
9. 3alpha,7alpha,12alpha-Trihydroxy-5beta-cholestanoate <=> (25R)-3alpha,7alpha,12alpha-Trihydroxy-5beta-cholestan-26-oyl-CoA. Reaction R08733. No gene is listed for this step.
10. (25R)-3alpha,7alpha,12alpha-Trihydroxy-5beta-cholestan-26-oyl-CoA <=> (25S)-3alpha,7alpha,12alpha-Trihydroxy-5beta-cholestan-26-oyl-CoA (R08734, EC 5.1.99.4). Catalysed by alpha-methylacyl-CoA racemase: amacr (110523796), 110536809.
11. (25S)-3alpha,7alpha,12alpha-Trihydroxy-5beta-cholestan-26-oyl-CoA <=> (24E)-3alpha,7alpha,12alpha-Trihydroxy-5beta-cholest-24-enoyl-CoA. Reaction R08735. No gene is listed for this step.
12. (24E)-3alpha,7alpha,12alpha-Trihydroxy-5beta-cholest-24-enoyl-CoA <=> (24R,25R)-3alpha,7alpha,12alpha,24-Tetrahydroxy-5beta-cholestanoyl-CoA. (24R,25R)-3alpha,7alpha,12alpha,24-Tetrahydroxy-5beta-cholestanoyl-CoA <=> (24E)-3alpha,7alpha,12alpha-Trihydroxy-5beta-cholest-24-enoyl-CoA + H2O (R04813, EC 4.2.1.107). Catalysed by (3R)-3-hydroxyacyl-CoA dehydrogenase / 3a,7a,12a-trihydroxy-5b-cholest-24-enoyl-CoA hydratase / enoyl-CoA hydratase 2: hsd17b4.
13. (24R,25R)-3alpha,7alpha,12alpha,24-Tetrahydroxy-5beta-cholestanoyl-CoA <=> 3alpha,7alpha,12alpha-Trihydroxy-5beta-24-oxocholestanoyl-CoA. (24R,25R)-3alpha,7alpha,12alpha,24-Tetrahydroxy-5beta-cholestanoyl-CoA + NAD+ <=> 3alpha,7alpha,12alpha-Trihydroxy-5beta-24-oxocholestanoyl-CoA + NADH + H+ (R04812, EC 1.1.1.-). Catalysed by (3R)-3-hydroxyacyl-CoA dehydrogenase / 3a,7a,12a-trihydroxy-5b-cholest-24-enoyl-CoA hydratase / enoyl-CoA hydratase 2: hsd17b4.
14. 3alpha,7alpha,12alpha-Trihydroxy-5beta-24-oxocholestanoyl-CoA <=> Choloyl-CoA. Propanoyl-CoA + Choloyl-CoA <=> CoA + 3alpha,7alpha,12alpha-Trihydroxy-5beta-24-oxocholestanoyl-CoA (R03719, EC 2.3.1.176). Catalysed by sterol carrier protein 2: scp2a.
15. Choloyl-CoA <=> Cholic acid. Choloyl-CoA + H2O <=> Cholic acid + CoA (R07296, EC 3.1.2.27). Catalysed by acyl-CoA thioesterase 8: acot8 (110494851).
16. From the product of step 2: 7alpha-Hydroxycholest-4-en-3-one <=> 7alpha-Hydroxy-5beta-cholestan-3-one. 7alpha-Hydroxy-5beta-cholestan-3-one + NADP+ <=> 7alpha-Hydroxycholest-4-en-3-one + NADPH + H+ (R04817, EC 1.3.1.3). Catalysed by 3-oxo-5-beta-steroid 4-dehydrogenase: 110493394.
17. 7alpha-Hydroxy-5beta-cholestan-3-one <=> 3alpha,7alpha-Dihydroxy-5beta-cholestane. Reaction R04818 or R04819. No gene is listed for this step.
18. 3alpha,7alpha-Dihydroxy-5beta-cholestane <=> 3alpha,7alpha,26-Trihydroxy-5beta-cholestane. 3alpha,7alpha-Dihydroxy-5beta-cholestane + Oxygen + 2 H+ + 2 Reduced adrenal ferredoxin <=> 3alpha,7alpha,26-Trihydroxy-5beta-cholestane + H2O + 2 Oxidized adrenal ferredoxin (R04806, EC 1.14.15.15). Catalysed by cholestanetriol 26-monooxygenase: 110495869, cyp27a1.1, 110520006, cyp27a3, 110527483.
19. 3alpha,7alpha,26-Trihydroxy-5beta-cholestane <=> 3alpha,7alpha-Dihydroxy-5beta-cholestan-26-al (R08758, EC 1.14.15.15). Catalysed by cholestanetriol 26-monooxygenase: 110495869, cyp27a1.1, 110520006, cyp27a3, 110527483.
20. 3alpha,7alpha-Dihydroxy-5beta-cholestan-26-al <=> 3alpha,7alpha-Dihydroxy-5beta-cholestanate. 3alpha,7alpha-Dihydroxy-5beta-cholestan-26-al + Oxygen + 2 H+ + 2 Reduced adrenal ferredoxin <=> 3alpha,7alpha-Dihydroxy-5beta-cholestanate + H2O + 2 Oxidized adrenal ferredoxin (R08760, EC 1.14.15.15). Catalysed by cholestanetriol 26-monooxygenase: 110495869, cyp27a1.1, 110520006, cyp27a3, 110527483.
21. 3alpha,7alpha-Dihydroxy-5beta-cholestanate <=> (25R)-3alpha,7alpha-Dihydroxy-5beta-cholestanoyl-CoA. Reaction R08738. No gene is listed for this step.
22. (25R)-3alpha,7alpha-Dihydroxy-5beta-cholestanoyl-CoA <=> (25S)-3alpha,7alpha-Dihydroxy-5beta-cholestanoyl-CoA (R08739, EC 5.1.99.4). Catalysed by alpha-methylacyl-CoA racemase: amacr, 110536809.
23. (25S)-3alpha,7alpha-Dihydroxy-5beta-cholestanoyl-CoA <=> (24E)-3alpha,7alpha-Dihydroxy-5beta-cholest-24-enoyl-CoA. Reaction R08740. No gene is listed for this step.
24. (24E)-3alpha,7alpha-Dihydroxy-5beta-cholest-24-enoyl-CoA <=> (24R,25R)-3alpha,7alpha,24-Trihydroxy-5beta-cholestanoyl-CoA. (24E)-3alpha,7alpha-Dihydroxy-5beta-cholest-24-enoyl-CoA + H2O <=> (24R,25R)-3alpha,7alpha,24-Trihydroxy-5beta-cholestanoyl-CoA (R04809, EC 4.2.1.107). Catalysed by (3R)-3-hydroxyacyl-CoA dehydrogenase / 3a,7a,12a-trihydroxy-5b-cholest-24-enoyl-CoA hydratase / enoyl-CoA hydratase 2: hsd17b4.
25. (24R,25R)-3alpha,7alpha,24-Trihydroxy-5beta-cholestanoyl-CoA <=> 3alpha,7alpha-Dihydroxy-5beta-24-oxocholestanoyl-CoA. (24R,25R)-3alpha,7alpha,24-Trihydroxy-5beta-cholestanoyl-CoA + NAD+ <=> 3alpha,7alpha-Dihydroxy-5beta-24-oxocholestanoyl-CoA + NADH + H+ (R04810, EC 1.1.1.-). Catalysed by (3R)-3-hydroxyacyl-CoA dehydrogenase / 3a,7a,12a-trihydroxy-5b-cholest-24-enoyl-CoA hydratase / enoyl-CoA hydratase 2: hsd17b4.
26. 3alpha,7alpha-Dihydroxy-5beta-24-oxocholestanoyl-CoA <=> Chenodeoxycholoyl-CoA. Propanoyl-CoA + Chenodeoxycholoyl-CoA <=> CoA + 3alpha,7alpha-Dihydroxy-5beta-24-oxocholestanoyl-CoA (R04811, EC 2.3.1.176). Catalysed by sterol carrier protein 2: scp2a.
27. Chenodeoxycholoyl-CoA <=> Chenodeoxycholate. Chenodeoxycholate + CoA <=> Chenodeoxycholoyl-CoA + H2O (R03974, EC 3.1.2.27). Catalysed by acyl-CoA thioesterase 8: acot8.

GPI-anchor biosynthesis, core oligosaccharide (module M00065, partly present):
1. 1-Phosphatidyl-D-myo-inositol <=> (GlcNAc)1 (Ino-P)1. UDP-N-acetyl-D-glucosamine + 1-Phosphatidyl-D-myo-inositol <=> UDP + G00143 (R05916, EC 2.4.1.198). Catalysed by phosphatidylinositol N-acetylglucosaminyltransferase subunit A: 110502009, piga (110520488); phosphatidylinositol N-acetylglucosaminyltransferase subunit H: pigh (100301757); phosphatidylinositol N-acetylglucosaminyltransferase subunit C: pigc (110521626); phosphatidylinositol N-acetylglucosaminyltransferase subunit P: pigp (100305323); dolichol phosphate-mannose biosynthesis regulatory protein: 100305272, dpm2 (110523272); phosphatidylinositol N-acetylglucosaminyltransferase subunit Y: zgc:162634 (100301683).
2. (GlcNAc)1 (Ino-P)1 <=> (GlcN)1 (Ino-P)1. G00143 + H2O <=> G00144 + Acetate (R05917, EC 3.5.1.89). Catalysed by N-acetylglucosaminylphosphatidylinositol deacetylase: pigl (110538889).
3. (GlcN)1 (Ino-P)1 <=> (GlcN)1 (Ino(acyl)-P)1. G00144 + Palmitoyl-CoA <=> G00145 + CoA (R05918, EC 2.3.-.-). Catalysed by glucosaminylphosphatidylinositol acyltransferase: pigw (110533292).
4. (GlcN)1 (Ino(acyl)-P)1 <=> (GlcN)1 (Ino(acyl)-P)1 (Man)1. Dolichyl phosphate D-mannose + G00145 <=> Dolichyl phosphate + G00146 (R05919, EC 2.4.1.-). Catalysed by GPI mannosyltransferase 1 subunit M: pigm (110489810); GPI mannosyltransferase 1 subunit X: pigx (110524395).
5. (GlcN)1 (Ino(acyl)-P)1 (Man)1 <=> (GlcN)1 (Ino(acyl)-P)1 (Man)2. G00146 + Dolichyl phosphate D-mannose <=> G13128 + Dolichyl phosphate (R12350, EC 2.4.1.-). Catalysed by GPI mannosyltransferase 2: pigv (110519931).
6. (GlcN)1 (Ino(acyl)-P)1 (Man)2 <=> (GlcN)1 (Ino(acyl)-P)1 (Man)2 (EtN)1 (P)1. G13128 + Phosphatidylethanolamine <=> G00148 + 1,2-Diacyl-sn-glycerol (R12351, EC 2.7.-.-). Catalysed by GPI ethanolamine phosphate transferase 1: pign (110535420).
7. (GlcN)1 (Ino(acyl)-P)1 (Man)2 (EtN)1 (P)1 <=> (GlcN)1 (Ino(acyl)-P)1 (Man)3 (EtN)1 (P)1. Dolichyl phosphate D-mannose + G00148 <=> Dolichyl phosphate + G00149 (R05922, EC 2.4.1.-). Catalysed by GPI mannosyltransferase 3: pigb (110526428).
8. (GlcN)1 (Ino(acyl)-P)1 (Man)3 (EtN)1 (P)1 <=> (GlcN)1 (Ino(acyl)-P)1 (Man)3 (EtN)2 (P)2. Phosphatidylethanolamine + G00149 <=> 1,2-Diacyl-sn-glycerol + G13044 (R08107, EC 2.7.-.-). Catalysed by GPI ethanolamine phosphate transferase 2/3 subunit F: 110491389, 110498969; GPI ethanolamine phosphate transferase 3 subunit O: pigo (110523667).
9. (GlcN)1 (Ino(acyl)-P)1 (Man)3 (EtN)2 (P)2 <=> (GlcN)1 (Ino(acyl)-P)1 (Man)3 (EtN)3 (P)3. Phosphatidylethanolamine + G13044 <=> 1,2-Diacyl-sn-glycerol + G13152 (R12702, EC 2.7.-.-). Catalysed by GPI ethanolamine phosphate transferase 2/3 subunit F: 110491389, 110498969.

Photorespiration (module M00532, partly present):
1. D-Ribulose 1,5-bisphosphate <=> 2-Phosphoglycolate + 3-Phospho-D-glycerate. Reaction R03140. No gene is listed for this step.
2. 2-Phosphoglycolate <=> Glycolate. 2-Phosphoglycolate + H2O <=> Glycolate + Orthophosphate (R01334, EC 3.1.3.18). Catalysed by phosphoglycolate phosphatase: pgp (110499176).
3. Glycolate + Oxygen <=> Glyoxylate + Hydrogen peroxide (R00475, EC 1.1.3.15). Catalysed by (S)-2-hydroxy-acid oxidase: hao2 (110501666), hao1 (110505655), 110520413.
4. Hydrogen peroxide => Oxygen. 2 Hydrogen peroxide <=> Oxygen + 2 H2O (R00009, EC 1.11.1.6). Catalysed by catalase: 110486039, cat (110490868), 110493756.
5. From the product of step 3: Glyoxylate + L-Glutamate <=> 2-Oxoglutarate + Glycine. Glycine + 2-Oxoglutarate <=> Glyoxylate + L-Glutamate (R00372, EC 2.6.1.44). Catalysed by alanine-glyoxylate transaminase / (R)-3-amino-2-methylpropionate-pyruvate transaminase: agxt2 (110536779); alanine-glyoxylate transaminase / serine-glyoxylate transaminase / serine-pyruvate transaminase: agxta (110525913), agxtb (110530082).
* Alternative to step 5: Glyoxylate <=> Glycine. L-Alanine + Glyoxylate <=> Pyruvate + Glycine (R00369, EC 2.6.1.44). Catalysed by alanine-glyoxylate transaminase / (R)-3-amino-2-methylpropionate-pyruvate transaminase: agxt2; alanine-glyoxylate transaminase / serine-glyoxylate transaminase / serine-pyruvate transaminase: agxta, agxtb.
6. Glycine <=> L-Serine. Reaction R00945 (shmt2, 110514212, shmt1), as in step 1 of module M00141.
7. L-Serine + Glyoxylate <=> Hydroxypyruvate + Glycine (R00588, EC 2.6.1.45). Catalysed by alanine-glyoxylate transaminase / serine-glyoxylate transaminase / serine-pyruvate transaminase: agxta, agxtb.
8. Hydroxypyruvate <=> D-Glycerate. D-Glycerate + NAD+ <=> Hydroxypyruvate + NADH + H+ (R01388, EC 1.1.1.81). Catalysed by glyoxylate/hydroxypyruvate reductase: 110488715, 110504913, 110513528, 110517888. Alternatively: D-Glycerate + NADP+ <=> Hydroxypyruvate + NADPH + H+ (R01392, EC 1.1.1.79, 1.1.1.81). Catalysed by glyoxylate/hydroxypyruvate reductase: 110488715, 110504913, 110513528, 110517888.
9. D-Glycerate <=> 3-Phospho-D-glycerate. Reaction R01514. No gene is listed for this step.
10. From the product of step 7: Glycine <=> Ammonia. Reaction R01221 (110525447, gldc, 110492846, 110521345, 110492324, 118965936, gcsha, gcshb, 110521627, 110526391), as in step 4 of module M00621.

Tetrahydrofolate biosynthesis, GTP => THF (module M00126, partly present):
1. GTP <=> Formamidopyrimidine nucleoside triphosphate. Reaction R00428 (100136794, 110497538, 110498968, 110502330), as in step 1 of module M00842.
2. Formamidopyrimidine nucleoside triphosphate <=> 2,5-Diaminopyrimidine nucleoside triphosphate. Reaction R05046 (100136794, 110497538, 110498968, 110502330), as in step 2 of module M00842.
3. 2,5-Diaminopyrimidine nucleoside triphosphate <=> 2,5-Diamino-6-(5'-triphosphoryl-3',4'-trihydroxy-2'-oxopentyl)-amino-4-oxopyrimidine. Reaction R05048 (100136794, 110497538, 110498968, 110502330), as in step 3 of module M00842.
4. 2,5-Diamino-6-(5'-triphosphoryl-3',4'-trihydroxy-2'-oxopentyl)-amino-4-oxopyrimidine <=> 7,8-Dihydroneopterin 3'-triphosphate. Reaction R04639 (100136794, 110497538, 110498968, 110502330), as in step 4 of module M00842.
5. 7,8-Dihydroneopterin 3'-triphosphate <=> Dihydroneopterin phosphate. Reaction R04638. No gene is listed for this step.
6. Dihydroneopterin phosphate <=> 7,8-Dihydroneopterin. Reaction R04621. No gene is listed for this step.
* Alternative to steps 5-6: 7,8-Dihydroneopterin 3'-triphosphate <=> 7,8-Dihydroneopterin. 7,8-Dihydroneopterin 3'-triphosphate + 3 H2O <=> 7,8-Dihydroneopterin + 3 Orthophosphate (R04620, EC 3.1.3.1). Catalysed by alkaline phosphatase: 110494447, 110494449, alp3 (110507152), alpi.1 (110525842), 110527998, alpi.2 (110528208).
7. 7,8-Dihydroneopterin <=> 6-(Hydroxymethyl)-7,8-dihydropterin. Reaction R03504. No gene is listed for this step.
8. 6-(Hydroxymethyl)-7,8-dihydropterin <=> 6-Hydroxymethyl-7,8-dihydropterin diphosphate. Reaction R03503. No gene is listed for this step.
9. From the product of step 7: 6-(Hydroxymethyl)-7,8-dihydropterin <=> Dihydropteroate. Reaction R03066. No gene is listed for this step.
10. From the product of step 8: 6-Hydroxymethyl-7,8-dihydropterin diphosphate <=> Dihydropteroate. Reaction R03067. No gene is listed for this step.
11. Dihydropteroate <=> Dihydrofolate. ATP + Dihydropteroate + L-Glutamate <=> ADP + Orthophosphate + Dihydrofolate (R02237, EC 6.3.2.17). Catalysed by folylpolyglutamate synthase: fpgs (110523240), 110535856.
12. Dihydrofolate <=> Tetrahydrofolate. Tetrahydrofolate + NAD+ <=> Dihydrofolate + NADH + H+ (R00936, EC 1.5.1.3). Catalysed by dihydrofolate reductase: 110502187, zgc:153031 (110522864), dhfr (110536425). Alternatively: Tetrahydrofolate + NADP+ <=> Dihydrofolate + NADPH + H+ (R00939, EC 1.5.1.3). Catalysed by dihydrofolate reductase: 110502187, zgc:153031, dhfr.

De novo pyrimidine biosynthesis, glutamine (+ PRPP) => UMP (module M00051, partly present):
1. L-Glutamine <=> Carbamoyl phosphate. 2 ATP + L-Glutamine + HCO3- + H2O <=> 2 ADP + Orthophosphate + L-Glutamate + Carbamoyl phosphate (R00575, EC 6.3.5.5). Catalysed by carbamoyl-phosphate synthase / aspartate carbamoyltransferase / dihydroorotase: cpsaseii (100135860), cad (110522267).
2. Carbamoyl phosphate <=> N-Carbamoyl-L-aspartate. Carbamoyl phosphate + L-Aspartate <=> Orthophosphate + N-Carbamoyl-L-aspartate (R01397, EC 2.1.3.2). Catalysed by carbamoyl-phosphate synthase / aspartate carbamoyltransferase / dihydroorotase: cpsaseii, cad.
3. N-Carbamoyl-L-aspartate <=> (S)-Dihydroorotate. (S)-Dihydroorotate + H2O <=> N-Carbamoyl-L-aspartate (R01993, EC 3.5.2.3). Catalysed by carbamoyl-phosphate synthase / aspartate carbamoyltransferase / dihydroorotase: cpsaseii, cad.
4. (S)-Dihydroorotate <=> Orotate. (S)-Dihydroorotate + Quinone <=> Orotate + Hydroquinone (R01868, EC 1.3.5.2). Catalysed by dihydroorotate dehydrogenase: 110506427, dhodh (110526313).
5. Orotate + 5-Phospho-alpha-D-ribose 1-diphosphate <=> Orotidine 5'-phosphate. Orotidine 5'-phosphate + Diphosphate <=> Orotate + 5-Phospho-alpha-D-ribose 1-diphosphate (R01870, EC 2.4.2.10). Catalysed by uridine monophosphate synthetase: umps (110501533), 110520037.
6. Orotidine 5'-phosphate <=> UMP. Orotidine 5'-phosphate <=> UMP + CO2 (R00965, EC 4.1.1.23). Catalysed by uridine monophosphate synthetase: umps, 110520037.

Malonate semialdehyde pathway, propanoyl-CoA => acetyl-CoA (module M00013, partly present):
1. Propanoyl-CoA <=> Propenoyl-CoA. Electron-transferring flavoprotein + Propanoyl-CoA <=> Reduced electron-transferring flavoprotein + Propenoyl-CoA (R04432, EC 1.3.8.1). Catalysed by butyryl-CoA dehydrogenase: 110509620, acads. Alternatively: Propanoyl-CoA + Oxygen <=> Propenoyl-CoA + Hydrogen peroxide (R12356, EC 1.3.3.6). Catalysed by acyl-CoA oxidase: 110485953, acox1, acox3.
2. Propenoyl-CoA <=> 3-Hydroxypropionyl-CoA. 3-Hydroxypropionyl-CoA <=> Propenoyl-CoA + H2O (R03045, EC 4.2.1.17). Catalysed by enoyl-CoA hydratase: echs1; enoyl-CoA hydratase / 3-hydroxyacyl-CoA dehydrogenase / 3,2-trans-enoyl-CoA isomerase: ehhadh; enoyl-CoA hydratase / long-chain 3-hydroxyacyl-CoA dehydrogenase: hadhab, 110505842.
3. 3-Hydroxypropionyl-CoA <=> 3-Hydroxypropanoate. 3-Hydroxypropanoate + CoA <=> 3-Hydroxypropionyl-CoA + H2O (R03158, EC 3.1.2.4). Catalysed by 3-hydroxyisobutyryl-CoA hydrolase: hibch (110520011).
4. 3-Hydroxypropanoate <=> 3-Oxopropanoate. Reaction R01608. No gene is listed for this step.
5. 3-Oxopropanoate <=> Acetyl-CoA. 3-Oxopropanoate + CoA + NAD+ <=> Acetyl-CoA + CO2 + NADH + H+ (R00705, EC 1.2.1.18, 1.2.1.27). Catalysed by malonate-semialdehyde dehydrogenase (acetylating) / methylmalonate-semialdehyde dehydrogenase: 110497902, 110522458, 110529862. Alternatively: 3-Oxopropanoate + CoA + NADP+ <=> Acetyl-CoA + CO2 + NADPH + H+ (R00706, EC 1.2.1.18). Catalysed by malonate-semialdehyde dehydrogenase (acetylating) / methylmalonate-semialdehyde dehydrogenase: 110497902, 110522458, 110529862.

Heme biosynthesis, bacteria, glutamyl-tRNA => coproporphyrin III => heme (module M00926, partly present):
1. L-Glutamyl-tRNA(Glu) <=> (S)-4-Amino-5-oxopentanoate. Reaction R04109. No gene is listed for this step.
2. (S)-4-Amino-5-oxopentanoate <=> 5-Aminolevulinate. Reaction R02272. No gene is listed for this step.
3. 5-Aminolevulinate <=> Porphobilinogen. Reaction R00036 (110509774, alad), as in step 2 of module M00868.
4. Porphobilinogen <=> Hydroxymethylbilane. Reaction R00084 (hmbsb, 110507390, hmbsa), as in step 3 of module M00868.
5. Hydroxymethylbilane <=> Uroporphyrinogen III. Reaction R03165 (uros, 110515885), as in step 4 of module M00868.
6. Uroporphyrinogen III <=> Coproporphyrinogen III. Reaction R03197 (110508716, 110530331), as in step 5 of module M00868.
7. Coproporphyrinogen III <=> Coproporphyrin III. Coproporphyrinogen III + 3 Oxygen <=> Coproporphyrin III + 3 Hydrogen peroxide (R04178, EC 1.3.3.15). Catalysed by protoporphyrinogen/coproporphyrinogen III oxidase: ppox, 110538776.
8. Coproporphyrin III <=> Fe-coproporphyrin III. Fe-coproporphyrin III + 2 H+ <=> Coproporphyrin III + Fe2+ (R11329, EC 4.99.1.9). Catalysed by protoporphyrin/coproporphyrin ferrochelatase: fech.
9. Fe-coproporphyrin III <=> Heme. Reaction R11522. No gene is listed for this step.

C19-Steroid hormone biosynthesis (androgen backdoor pathway), pregnenolone => androsterone => dihydrotestosterone (module M00977, partly present):
1. Pregnenolone <=> 17alpha-Hydroxypregnenolone. Reaction R03783 (cyp17a1, cyp17a2), as in step 1 of module M00110.
2. 17alpha-Hydroxypregnenolone <=> 17alpha-Hydroxyprogesterone. 17alpha-Hydroxypregnenolone + NAD+ <=> 17alpha-Hydroxyprogesterone + NADH + H+ (R03327, EC 1.1.1.145, 5.3.3.1). Catalysed by 3beta-hydroxy-Delta5-steroid dehydrogenase / steroid Delta-isomerase: hsd3b1.
3. 17alpha-Hydroxyprogesterone <=> 5alpha-Pregnan-17alpha-ol-3,20-dione. 5alpha-Pregnan-17alpha-ol-3,20-dione + NADP+ <=> 17alpha-Hydroxyprogesterone + NADPH + H+ (R13215, EC 1.3.1.22). Catalysed by 3-oxo-5-alpha-steroid 4-dehydrogenase 1: srd5a1.
4. 5alpha-Pregnan-17alpha-ol-3,20-dione <=> 5alpha-Pregnane-3alpha,17alpha-diol-20-one. Reaction R13216 or R13217. No gene is listed for this step.
5. 5alpha-Pregnane-3alpha,17alpha-diol-20-one <=> Androsterone. 5alpha-Pregnane-3alpha,17alpha-diol-20-one + [Reduced NADPH---hemoprotein reductase] + Oxygen <=> Androsterone + Acetate + [Oxidized NADPH---hemoprotein reductase] + H2O (R13218, EC 1.14.14.32). Catalysed by steroid 17alpha-monooxygenase / 17alpha-hydroxyprogesterone deacetylase: cyp17a1, cyp17a2.
6. Androsterone <=> Androstan-3alpha,17beta-diol. Androsterone + NADPH + H+ <=> Androstan-3alpha,17beta-diol + NADP+ (R13219, EC 1.1.1.64). Catalysed by testosterone 17beta-dehydrogenase (NADP+): hsd17b3, 110536292.
7. Androstan-3alpha,17beta-diol <=> Dihydrotestosterone. Androstan-3alpha,17beta-diol + NAD+ <=> Dihydrotestosterone + NADH + H+ (R04330, EC 1.1.1.-). Catalysed by 11-cis-retinol dehydrogenase / 3alpha-hydroxysteroid dehydrogenase: 110519410, 110529045.

NAD biosynthesis, aspartate => quinolinate => NAD (module M00115, partly present):
1. L-Aspartate <=> Iminoaspartate. L-Aspartate + NAD+ <=> Iminoaspartate + NADH + H+ (R07410, EC 1.4.1.21). Catalysed by aspartate dehydrogenase: aspdh (110487448), aspdh (110511852). Alternatively: L-Aspartate + NADP+ <=> Iminoaspartate + NADPH + H+ (R07407, EC 1.4.1.21). Catalysed by aspartate dehydrogenase: aspdh.
2. Iminoaspartate <=> Quinolinate. Reaction R04292. No gene is listed for this step.
3. Quinolinate <=> Nicotinate D-ribonucleotide. Reaction R03348 (110485926, 110493651), as in step 7 of module M00912.
4. Nicotinate D-ribonucleotide <=> Deamino-NAD+. Reaction R03005 (nmnat2, nmnat3, 110530301, nmnat1), as in step 8 of module M00912.
5. Deamino-NAD+ <=> NAD+. Reaction R00257 (nadsyn1), as in step 9 of module M00912.
